ecModel_batch (SysBioChalmers/EnzymeConstrained_humanModels): genome-scale metabolic model of Homo sapiens
File ecModel_batch.mat in the GitHub repository SysBioChalmers/EnzymeConstrained_humanModels.
Automatically generated model for RNA - Hep-G2

The model has 22351 reactions, 9060 metabolites and 2272 genes. Metabolites by compartment: cytosol 3027, extracellular 2525, mitochondria 1208, endoplasmic reticulum 834, peroxisome 576, lysosome 424, Golgi apparatus 341, nucleus 125.

Subsystems (reactions, genes):
- Reactions with no subsystem: 2062, 2062
- Transport, extracellular: 2017, 152
- Leukotriene metabolism: 1279, 135
- Fatty acid activation (cytosolic): 885, 10
- Estrogen metabolism: 878, 34
- Fatty acid activation (endoplasmic reticular): 765, 7
- Arachidonic acid metabolism: 694, 64
- Exchange reactions: 501, 0
- Carnitine shuttle (mitochondrial): 427, 5
- Purine metabolism: 408, 84
- Vitamin E metabolism: 396, 34
- Beta oxidation of even-chain fatty acids (mitochondrial): 383, 11
- Metabolism of xenobiotics by cytochrome P450: 378, 50
- Transport, mitochondrial: 356, 62
- Isolated: 354, 348
- Carnitine shuttle (cytosolic): 332, 2
- Nucleotide metabolism: 319, 125
- Glycerolipid metabolism: 304, 40
- Keratan sulfate biosynthesis: 303, 19
- Carnitine shuttle (endoplasmic reticular): 285, 4
- Pyrimidine metabolism: 284, 58
- Keratan sulfate degradation: 268, 13
- Phenylalanine, tyrosine and tryptophan biosynthesis: 260, 65
- Inositol phosphate metabolism: 255, 77
- Oxidative phosphorylation: 249, 225
- Glycerophospholipid metabolism: 245, 71
- Formation and hydrolysis of cholesterol esters: 244, 3
- Acyl-CoA hydrolysis: 242, 5
- Bile acid biosynthesis: 242, 64
- Omega-6 fatty acid metabolism: 201, 34
- Lysine metabolism: 195, 50
- Omega-3 fatty acid metabolism: 193, 39
- prostaglandin biosynthesis: 190, 24
- Sphingolipid metabolism: 181, 88
- Retinol metabolism: 175, 40
- N-glycan metabolism: 173, 64
- Arginine and proline metabolism: 168, 43
- Tricarboxylic acid cycle and glyoxylate/dicarboxylate metabolism: 165, 43
- Transport, nuclear: 137, 65
- Beta oxidation of odd-chain fatty acids (mitochondrial): 130, 10
- Transport, peroxisomal: 128, 19
- Chondroitin sulfate degradation: 128, 13
- Glycolysis / Gluconeogenesis: 127, 54
- Glycosphingolipid metabolism: 125, 49
- Protein modification: 122, 121
- Glycine, serine and threonine metabolism: 121, 36
- Folate metabolism: 120, 21
- Transport, endoplasmic reticular: 119, 17
- Beta oxidation of even-chain fatty acids (peroxisomal): 118, 6
- Chondroitin / heparan sulfate biosynthesis: 116, 25
- Linoleate metabolism: 116, 23
- Steroid metabolism: 113, 45
- Histidine metabolism: 113, 39
- Beta oxidation of unsaturated fatty acids (n-9) (peroxisomal): 106, 8
- Fatty acid biosynthesis (unsaturated): 104, 11
- Propanoate metabolism: 100, 32
- Valine, leucine, and isoleucine metabolism: 100, 36
- Acylglycerides metabolism: 96, 23
- Transport, lysosomal: 94, 14
- Beta oxidation of poly-unsaturated fatty acids (mitochondrial): 93, 10
- Pyruvate metabolism: 90, 31
- Beta oxidation of unsaturated fatty acids (n-7) (mitochondrial): 88, 18
- Beta oxidation of unsaturated fatty acids (n-9) (mitochondrial): 83, 12
- Pentose phosphate pathway: 77, 21
- Glycosylphosphatidylinositol (GPI)-anchor biosynthesis: 76, 23
- Glutathione metabolism: 76, 28
- Cysteine and methionine metabolism: 75, 31
- Beta oxidation of di-unsaturated fatty acids (n-6) (mitochondrial): 73, 14
- Protein degradation: 70, 12
- Fatty acid elongation (even-chain): 65, 11
- Biopterin metabolism: 65, 7
- Glycosphingolipid biosynthesis-ganglio series: 62, 18
- Starch and sucrose metabolism: 59, 19
- Alanine, aspartate and glutamate metabolism: 58, 29
- Nicotinate and nicotinamide metabolism: 57, 28
- Aminoacyl-tRNA biosynthesis: 56, 38
- Beta oxidation of di-unsaturated fatty acids (n-6) (peroxisomal): 55, 10
- Androgen metabolism: 55, 15
- Beta oxidation of phytanic acid (peroxisomal): 54, 16
- Pantothenate and CoA biosynthesis: 52, 13
- Tyrosine metabolism: 51, 15
- Galactose metabolism: 50, 20
- Fatty acid biosynthesis (even-chain): 47, 5
- Ether lipid metabolism: 46, 24
- Bile acid recycling: 45, 8
- Transport, Golgi apparatus: 44, 16
- Cholesterol biosynthesis 1 (Bloch pathway): 44, 18
- Other amino acid: 43, 18
- Miscellaneous: 40, 14
- Amino sugar and nucleotide sugar metabolism: 39, 23
- Fatty acid elongation (odd-chain): 39, 11
- Beta oxidation of branched-chain fatty acids (mitochondrial): 37, 8
- Fructose and mannose metabolism: 36, 21
- Glycosphingolipid biosynthesis-lacto and neolacto series: 34, 13
- Heparan sulfate degradation: 34, 12
- C5-branched dibasic acid metabolism: 32, 3
- Pool reactions: 30, 14
- Cholesterol biosynthesis 3  (Kandustch-Russell pathway): 30, 9
- Fatty acid biosynthesis (odd-chain): 29, 1
- beta-Alanine metabolism: 25, 11
- Butanoate metabolism: 24, 14
- O-glycan metabolism: 24, 15
- Tryptophan metabolism: 23, 15
- Blood group biosynthesis: 23, 11
- Vitamin D metabolism: 23, 4
- Pentose and glucuronate interconversions: 21, 11
- Terpenoid backbone biosynthesis: 20, 13
- Vitamin B6 metabolism: 20, 7
- Eicosanoid metabolism: 19, 7
- Carnitine shuttle (peroxisomal): 18, 6
- Porphyrin metabolism: 18, 13
- Fatty acid desaturation (even-chain): 18, 4
- Artificial: 16, 0
- Fatty acid transfer reactions: 16, 7
- Serotonin and melatonin biosynthesis: 16, 12
- Cholesterol metabolism: 15, 10
- Nitrogen metabolism: 14, 6
- Sulfur metabolism: 13, 7
- Vitamin B12 metabolism: 13, 2
- Glycosphingolipid biosynthesis-globo series: 12, 9
- Fructose and Mannose metabolism: 11, 9
- Riboflavin metabolism: 11, 9
- ROS detoxification: 9, 3
- Biotin metabolism: 9, 3
- Transport, lysosome to ER: 8, 0
- Lipoic acid metabolism: 7, 3
- Protein assembly: 6, 1
- Glucocorticoid biosynthesis: 5, 3
- Cholesterol biosynthesis 2: 4, 3
- Thiamine metabolism: 4, 3
- Transport, Golgi to lysosome: 2, 0
- Artificial reactions: 2, 0
- Fatty acid desaturation (odd-chain): 2, 1
- Ascorbate and aldarate metabolism: 1, 2
- Exchange and demand reactions: 1, 0